Aminosugar metabolism in Streptococcus pneumoniae GA04672
Subsystem of AGORA2 Streptococcus pneumoniae GA04672, a genome-scale metabolic model of Streptococcus pneumoniae GA04672, version 2.01. It holds 15 reactions and 19 genes.

reaction | equation | compartment | EC | gene rule | PMID
ACNML: N-Acetylneuraminate lyase | N-acetylneuraminate -> N-acetyl-D-mannosamine + Pyruvate | cytosol | 4.1.3.3 | CN26_RS11040 | -
AMANK: N-Acetyl-D-Mannosamine Kinase | N-acetyl-D-mannosamine + ATP -> N-acetyl-D-mannosamine 6-phosphate(2-) + ADP + proton | cytosol | 2.7.1.60 | CN26_RS13560 or CN26_RS11035 | -
AMANAPEr: N-acetylmannosamine 6-phosphate epimerase | N-acetyl-D-mannosamine 6-phosphate(2-) <-> N-acetyl-D-glucosamine 6-phosphate(2-) | cytosol | 5.1.3.9 | CN26_RS09250 or CN26_RS11080 | -
AGDC: N-Acetylglucosamine-6-Phosphate Deacetylase | N-acetyl-D-glucosamine 6-phosphate(2-) + Water -> Acetate + D-Glucosamine 6-phosphate | cytosol | 3.5.1.25 | CN26_RS13050 | -
G6PDA: Glucosamine-6-Phosphate Deaminase | D-Glucosamine 6-phosphate + Water -> D-Fructose 6-phosphate + Ammonium | cytosol | 3.5.99.6 | CN26_RS09585 | -
GF6PTA: Glutamine-Fructose-6-Phosphate Transaminase | D-Fructose 6-phosphate + L-glutamine -> D-Glucosamine 6-phosphate + L-glutamate | cytosol | 2.6.1.16 | 1069627.3.274.peg | -
UAG2EMA: UDP-N-acetyl-D-glucosamine 2-epimerase (Hydrolysis) | Water + UDP-N-acetyl-alpha-D-glucosamine(2-) <-> N-acetyl-D-mannosamine + proton + UDP | cytosol | 3.2.1.183, 5.1.3.14, 5.1.3.7 | CN26_RS05045 | -
AHEXASE3: Hexosaminidase | N,N-diacetylchitobiose + Water <-> 2 N-acetyl-D-glucosamine | cytosol | 3.2.1.52 | CN26_RS03820 | -
CMPSAS: CMP Sialic Acid Synthase | N-acetylneuraminate + CTP -> CMP-N-acetyl-beta-neuraminate(2-) + Diphosphate | cytosol | 2.7.7.43 | CN26_RS09735 | -
UAGDP: UDP-N-Acetylglucosamine Diphosphorylase | N-Acetyl-D-glucosamine 1-phosphate + proton + UTP -> Diphosphate + UDP-N-acetyl-alpha-D-glucosamine(2-) | cytosol | 2.7.7.23 | 1069627.3.956_5_4.peg | -
UAG2E: UDP-N-acetylglucosamine 2-epimerase | UDP-N-acetyl-alpha-D-glucosamine(2-) <-> UDP-N-acetyl-D-mannosamine | cytosol | 5.1.3.14 | CN26_RS05045 | -
UACMAMAT: beta-1,4-N-acetylmannosaminyltransferase | UDP-N-acetyl-D-mannosamine + Undecaprenyl diphospho N-acetyl-glucosamine <-> N-Acetyl-beta-D-mannosaminyl-1,4-N-acetyl-D- glucosaminyldiphosphoundecaprenol + proton + UDP | cytosol | 2.4.1.187 | CN26_RS05020 | -
UAG4E: UDP-N-Acetylglucosamine 4-Epimerase | UDP-N-acetyl-alpha-D-glucosamine(2-) <-> UDP-N-acetyl-D-galactosamine(2-) | cytosol | 5.1.3.7 | CN26_RS11825 or CN26_RS10755 or CN26_RS12010 | -
UAGCVT_r: UDP-N-acetylglucosamine 1-carboxyvinyltransferase (EC 2.5.1.7) | Phosphoenolpyruvate + UDP-N-acetyl-alpha-D-glucosamine(2-) <-> hydrogenphosphate + UDP-N-acetyl-3-O-(1-carboxyvinyl)-D-glucosamine | cytosol | 2.5.1.7 | CN26_RS12575 or CN26_RS08280 | -
UDPGALM: UDPgalactopyranose mutase | UDP-D-galactose(2-) -> UDP-D-galacto-1,4-furanose | cytosol | 5.4.99.9 | CN26_RS14425 | -